Linoleate metabolism in Mus musculus
Subsystem of rFASTCORMICS_Mouse_brain (BaloniLab/iMiceBrain), a genome-scale metabolic model of Mus musculus. It holds 4 reactions and 36 genes.

reaction | equation | compartment | EC | gene rule | PMID
Microsomal Epoxide Hydrolase | H2O + 9,10-Epoxyoctadecenoic acid (9(10)-EpOME) ⇌ 9,10-Hydroxyoctadec-12(Z)-Enoate | cytoplasm | 3.3.2.- | Ephx2 | -
Linoleate 13S-Lipoxygenase | Oxygen + Linoleate → H+ + 13-L-Hydroperoxylinoleic Acid | cytoplasm | - | Alox15 or Alox8 | -
Unspecific Monooxygenase | Oxygen + H+ + NADPH + Linoleate → H2O + NADP+ + (9Z)-12,13-Epoxyoctadecenoic acid (12(13)-EpOME) | cytoplasm | - | Cyp2d22 or Cyp3a41b or Cyp3a11 or Cyp3a41a or Cyp3a44 or Cyp3a16 or Cyp2c55 or Cyp2e1 or Cyp2j6 or Cyp19a1 or Cyp1b1 or Cyp2c66 or Cyp2c65 or Cyp2c38 or Cyp2c29 or Cyp2c39 or Cyp1a1 or Cyp1a2 or Cyp4b1 or Cyp2u1 or Cyp3a25 or Cyp3a13 or Cyp3a59 or Cyp3a57 or Cyp2s1 or Cyp4f40 or Cyp4f14 or Cyp4x1 or Cyp4f15 or Cyp2b10 or Cyp2f2 or Cyp2a4 or Cyp2a5 | -
Microsomal Epoxide Hydrolase | H2O + (9Z)-12,13-Epoxyoctadecenoic acid (12(13)-EpOME) ⇌ 12,13-Hydroxyoctadec-9(Z)-Enoate | cytoplasm | - | Ephx2 | -

Genes: Ephx2, Alox15, Alox8, Cyp2d22, Cyp3a41b, Cyp3a11, Cyp3a41a, Cyp3a44, Cyp3a16, Cyp2c55, Cyp2e1, Cyp2j6, Cyp19a1, Cyp1b1, Cyp2c66, Cyp2c65, Cyp2c38, Cyp2c29, Cyp2c39, Cyp1a1, Cyp1a2, Cyp4b1, Cyp2u1, Cyp3a25, Cyp3a13, Cyp3a59, Cyp3a57, Cyp2s1, Cyp4f40, Cyp4f14, Cyp4x1, Cyp4f15, Cyp2b10, Cyp2f2, Cyp2a4, Cyp2a5